One subsystem of 2702.436 (emmamglass/bacterialvaginosis_interactions), a genome-scale metabolic model of Gardnerella vaginalis: 3 reactions and 2 genes.
The model file names no subsystems; reactions are grouped by the subsystem or pathway that their identifiers have in BiGG, VMH, KEGG or MetaCyc, so a group may be only a fragment of its pathway.
Gene identifiers with a prefix, such as gvh:HMPREF9231_0975, appear to be sequence matches in KEGG and can belong to other species.

1. Acetyl-Coa:Phosphate Acetyltransferase, EC 2.3.1.8
   Phosphate + Acetyl-CoA <-> Acetylphosphate + CoA  (cytosol)
   Genes: gvh:HMPREF9231_0975

2. Acetate Kinase (Ec:2.7.2.1), EC 2.7.2.15
   ATP + Acetate <-> ADP + Acetylphosphate  (cytosol)
   Genes: gvh:HMPREF9231_0976

3. Cysteamine:oxygen oxidoreductase, EC 1.13.11.19
   Cysteamine + O2 <-> H+ + Hypotaurine  (cytosol)

Genes: gvh:HMPREF9231_0975, gvh:HMPREF9231_0976

Subsystem: Taurine and hypotaurine metabolism